One subsystem of iLca12A_640 (Fxe/biomodels), a genome-scale metabolic model of an organism or community that the file does not name: 67 reactions and 9 genes.

reaction | equation | compartment | EC | gene rule | PMID
(3R)-3-Hydroxybutanoyl-[acyl-carrier-protein] hydro-lyase | (R)-3-Hydroxybutanoyl-[acyl-carrier protein] ⇌ H2O + But-2-enoyl-[acyl-carrier protein] | cytoplasm | 4.2.1.58 | (peg2831) or (peg2841) | -
(3R)-3-Hydroxybutanoyl-[acyl-carrier-protein] hydro-lyase | D-3-Hydroxyhexanoyl-[acp] ⇌ H2O + (2E)-Hexenoyl-[acp] | cytoplasm | 2.3.1.85, 2.3.1.86, 4.2.1.58 | (peg2831) or (peg2841) | -
(3R)-3-Hydroxybutanoyl-[acyl-carrier-protein] hydro-lyase | D-3-Hydroxydodecanoyl-[acp] ⇌ H2O + (2E)-Dodecenoyl-[acp] | cytoplasm | 2.3.1.85, 2.3.1.86, 4.2.1.58, 4.2.1.60, 4.2.1.61 | (peg2831) or (peg2841) | -
(3R)-3-Hydroxypalmitoyl-[acyl-carrier-protein] hydro-lyase | R-3-hydroxypalmitoyl-acyl-carrierprotein- ⇌ H2O + (2E)-Hexadecenoyl-[acp] | cytoplasm | 2.3.1.85, 2.3.1.86, 4.2.1.61 | (peg2831) or (peg2841) | -
(3R)-3-Hydroxybutanoyl-[acyl-carrier-protein] hydro-lyase | (R)-3-Hydroxydecanoyl-[acyl-carrier protein] ⇌ H2O + (2E)-Decenoyl-[acp] | cytoplasm | 2.3.1.85, 2.3.1.86, 4.2.1.58, 4.2.1.60, 4.2.1.61 | (peg2831) or (peg2841) | -
(3R)-3-Hydroxybutanoyl-[acyl-carrier-protein] hydro-lyase | (R)-3-Hydroxyoctanoyl-[acyl-carrier protein] ⇌ H2O + (2E)-Octenoyl-[acp] | cytoplasm | 2.3.1.85, 2.3.1.86, 4.2.1.58, 4.2.1.59, 4.2.1.61 | (peg2831) or (peg2841) | -
(3R)-3-Hydroxypalmitoyl-[acyl-carrier-protein] hydro-lyase | HMA ⇌ H2O + (2E)-Tetradecenoyl-[acp] | cytoplasm | 2.3.1.85, 2.3.1.86, 4.2.1.61 | (peg2831) or (peg2841) | -
Octanoyl-[acyl-carrier protein]:malonyl-[acyl-carrier-protein] | H+ + Octanoyl-ACP + Malonyl-acyl-carrierprotein- → CO2 + 3-oxodecanoyl-acp + ACP | cytoplasm | 2.3.1.41, 2.3.1.85, 2.3.1.86, 2.3.1.179, 2.3.1.180 | peg2833 and peg2838 and peg2839 | -
acetyl-CoA:[acyl-carrier-protein] S-acetyltransferase | Acetyl-CoA + ACP ⇌ CoA + Acetyl-ACP | cytoplasm | 2.3.1.179, 2.3.1.180, 2.3.1.38, 2.3.1.41, 2.3.1.85, 2.3.1.86 | peg2833 and peg2838 and peg2839 | -
Acyl-[acyl-carrier-protein]:malonyl-[acyl-carrier-protein] | H+ + Malonyl-acyl-carrierprotein- + Acetyl-ACP → CO2 + Acetoacetyl-ACP + ACP | cytoplasm | 2.3.1.41, 2.3.1.85, 2.3.1.86, 2.3.1.179, 2.3.1.180 | peg2833 and peg2838 and peg2839 | -
CoA:apo-[acyl-carrier-protein] pantetheinephosphotransferase | CoA + apo-ACP ⇌ Adenosine 3-5-bisphosphate + ACP | cytoplasm | 2.7.8.7 | peg247 | -
Tetradecanoyl-[acyl-carrier protein]:malonyl-[acyl-carrier-protein] | H+ + Myristoyl-ACP + Malonyl-acyl-carrierprotein- → CO2 + 3-oxohexadecanoyl-acp + ACP | cytoplasm | 2.3.1.41, 2.3.1.85, 2.3.1.86, 2.3.1.179, 2.3.1.180 | peg2833 and peg2838 and peg2839 | -
dodecanoyl-[acyl-carrier-protein]:malonyl-[acyl-carrier-protein] | H+ + Dodecanoyl-ACP + Malonyl-acyl-carrierprotein- → CO2 + 3-oxotetradecanoyl-acp + ACP | cytoplasm | 2.3.1.41, 2.3.1.85, 2.3.1.86, 2.3.1.179, 2.3.1.180 | peg2833 and peg2838 and peg2839 | -
butyryl-[acyl-carrier protein]:malonyl-[acyl-carrier-protein] | H+ + Butyryl-ACP + Malonyl-acyl-carrierprotein- → CO2 + 3-Oxohexanoyl-[acp] + ACP | cytoplasm | 2.3.1.41, 2.3.1.85, 2.3.1.86, 2.3.1.179, 2.3.1.180 | peg2833 and peg2838 and peg2839 | -
Decanoyl-[acyl-carrier protein]:malonyl-[acyl-carrier-protein] | H+ + Decanoyl-ACP + Malonyl-acyl-carrierprotein- → CO2 + 3-oxododecanoyl-acp + ACP | cytoplasm | 2.3.1.41, 2.3.1.85, 2.3.1.86, 2.3.1.179, 2.3.1.180 | peg2833 and peg2838 and peg2839 | -
hexanoyl-[acyl-carrier protein]:malonyl-[acyl-carrier-protein] | H+ + Hexanoyl-ACP + Malonyl-acyl-carrierprotein- → CO2 + 3-oxooctanoyl-acp + ACP | cytoplasm | 2.3.1.41, 2.3.1.85, 2.3.1.86, 2.3.1.179, 2.3.1.180 | peg2833 and peg2838 and peg2839 | -
4-methyl-3-oxo-hexanoyl-ACP:malonyl-[acyl-carrier-protein] C-acyltransferase (decarboxylating) | H+ + Malonyl-acyl-carrierprotein- + 2-methylbutyryl-ACP → CO2 + ACP + 4-methyl-3-oxo-hexanoyl-ACP | cytoplasm | 2.3.1.0 | peg2833 and peg2838 and peg2839 | -
4-methyl-3-hydroxy-hexanoyl-ACP hydro-lyase | 4-methyl-3-hydroxy-hexanoyl-ACP ⇌ H2O + 4-methyl-trans-hex-2-enoyl-ACP | cytoplasm | 4.2.1.0 | (peg2831) or (peg2841) | -
4-methyl-trans-hex-2-enoyl-ACP:NADP+ oxidoreductase (A-specific) | NADPH + H+ + 4-methyl-trans-hex-2-enoyl-ACP → NADP + 4-methyl-hexanoyl-ACP | cytoplasm | 1.3.1.0 | - | -
4-methyl-hexanoyl-ACP:malonyl-[acyl-carrier-protein] C-acyltransferase (decarboxylating) | H+ + Malonyl-acyl-carrierprotein- + 4-methyl-hexanoyl-ACP → CO2 + ACP + 6-methyl-3-oxo-octanoyl-ACP | cytoplasm | 2.3.1.0 | peg2833 and peg2838 and peg2839 | -
6-methyl-3-hydroxy-octanoyl-ACP hydro-lyase | 6-methyl-3-hydroxy-octanoyl-ACP ⇌ H2O + 6-methyl-trans-oct-2-enoyl-ACP | cytoplasm | 4.2.1.0 | (peg2831) or (peg2841) | -
6-methyl-trans-oct-2-enoyl-ACP:NADP+ oxidoreductase (A-specific) | NADPH + H+ + 6-methyl-trans-oct-2-enoyl-ACP → NADP + 6-methyl-octanoyl-ACP | cytoplasm | 1.3.1.0 | - | -
6-methyl-octanoyl-ACP:malonyl-[acyl-carrier-protein] C-acyltransferase (decarboxylating) | H+ + Malonyl-acyl-carrierprotein- + 6-methyl-octanoyl-ACP → CO2 + ACP + 8-methyl-3-oxo-decanoyl-ACP | cytoplasm | 2.3.1.0 | peg2833 and peg2838 and peg2839 | -
8-methyl-3-hydroxy-decanoyl-ACP hydro-lyase | 8-methyl-3-hydroxy-decanoyl-ACP ⇌ H2O + 8-methyl-trans-dec-2-enoyl-ACP | cytoplasm | 4.2.1.0 | (peg2831) or (peg2841) | -
8-methyl-trans-dec-2-enoyl-ACP:NADP+ oxidoreductase (A-specific) | NADPH + H+ + 8-methyl-trans-dec-2-enoyl-ACP → NADP + 8-methyl-decanoyl-ACP | cytoplasm | 1.3.1.0 | - | -
8-methyl-decanoyl-ACP:malonyl-[acyl-carrier-protein] C-acyltransferase (decarboxylating) | H+ + Malonyl-acyl-carrierprotein- + 8-methyl-decanoyl-ACP → CO2 + ACP + 10-methyl-3-oxo-dodecanoyl-ACP | cytoplasm | 2.3.1.0 | peg2833 and peg2838 and peg2839 | -
10-methyl-3-hydroxy-dodecanoyl-ACP hydro-lyase | 10-methyl-3-hydroxy-dodecanoyl-ACP ⇌ H2O + 10-methyl-trans-dodec-2-enoyl-ACP | cytoplasm | 4.2.1.0 | (peg2831) or (peg2841) | -
10-methyl-trans-dodec-2-enoyl-ACP:NADP+ oxidoreductase (A-specific) | NADPH + H+ + 10-methyl-trans-dodec-2-enoyl-ACP → NADP + 10-methyl-dodecanoyl-ACP | cytoplasm | 1.3.1.0 | - | -
10-methyl-dodecanoyl-ACP:malonyl-[acyl-carrier-protein] C-acyltransferase (decarboxylating) | H+ + Malonyl-acyl-carrierprotein- + 10-methyl-dodecanoyl-ACP → CO2 + ACP + 12-methyl-3-oxo-tetra-decanoyl-ACP | cytoplasm | 2.3.1.0 | peg2833 and peg2838 and peg2839 | -
12-methyl-3-hydroxy-tetra-decanoyl-ACP hydro-lyase | 12-methyl-3-hydroxy-tetra-decanoyl-ACP ⇌ H2O + 12-methyl-trans-tetra-dec-2-enoyl-ACP | cytoplasm | 4.2.1.0 | (peg2831) or (peg2841) | -
12-methyl-trans-tetra-dec-2-enoyl-ACP:NADP+ oxidoreductase (A-specific) | NADPH + H+ + 12-methyl-trans-tetra-dec-2-enoyl-ACP → NADP + 12-methyl-tetra-decanoyl-ACP | cytoplasm | 1.3.1.0 | - | -
12-methyl-tetra-decanoyl-ACP:malonyl-[acyl-carrier-protein] C-acyltransferase (decarboxylating) | H+ + Malonyl-acyl-carrierprotein- + 12-methyl-tetra-decanoyl-ACP → CO2 + ACP + 14-methyl-3-oxo-hexa-decanoyl-ACP | cytoplasm | 2.3.1.0 | peg2833 and peg2838 and peg2839 | -
14-methyl-3-hydroxy-hexa-decanoyl-ACP hydro-lyase | 14-methyl-3-hydroxy-hexa-decanoyl-ACP ⇌ H2O + 14-methyl-trans-hexa-dec-2-enoyl-ACP | cytoplasm | 4.2.1.0 | (peg2831) or (peg2841) | -
14-methyl-trans-hexa-dec-2-enoyl-ACP:NADP+ oxidoreductase (A-specific) | NADPH + H+ + 14-methyl-trans-hexa-dec-2-enoyl-ACP → NADP + 14-methyl-hexa-decanoyl-ACP | cytoplasm | 1.3.1.0 | - | -
3-methylbutanoyl-ACP:malonyl-[acyl-carrier-protein] C-acyltransferase (decarboxylating) | H+ + Malonyl-acyl-carrierprotein- + isovaleryl-ACP → CO2 + ACP + 5-methyl-3-oxo-hexanoyl-ACP | cytoplasm | 2.3.1.0 | peg2833 and peg2838 and peg2839 | -
5-methyl-3-hydroxy-hexanoyl-ACP hydro-lyase | 5-methyl-3-hydroxy-hexanoyl-ACP ⇌ H2O + 5-methyl-trans-hex-2-enoyl-ACP | cytoplasm | 4.2.1.0 | (peg2831) or (peg2841) | -
5-methyl-trans-hex-2-enoyl-ACP:NADP+ oxidoreductase (A-specific) | NADPH + H+ + 5-methyl-trans-hex-2-enoyl-ACP → NADP + 5-methyl-hexanoyl-ACP | cytoplasm | 1.3.1.0 | - | -
5-methyl-hexanoyl-ACP:malonyl-[acyl-carrier-protein] C-acyltransferase (decarboxylating) | H+ + Malonyl-acyl-carrierprotein- + 5-methyl-hexanoyl-ACP → CO2 + ACP + 7-methyl-3-oxo-octanoyl-ACP | cytoplasm | 2.3.1.0 | peg2833 and peg2838 and peg2839 | -
7-methyl-3-hydroxy-octanoyl-ACP hydro-lyase | 7-methyl-3-hydroxy-octanoyl-ACP ⇌ H2O + 7-methyl-trans-oct-2-enoyl-ACP | cytoplasm | 4.2.1.0 | (peg2831) or (peg2841) | -
7-methyl-trans-oct-2-enoyl-ACP:NADP+ oxidoreductase (A-specific) | NADPH + H+ + 7-methyl-trans-oct-2-enoyl-ACP → NADP + 7-methyl-octanoyl-ACP | cytoplasm | 1.3.1.0 | - | -
7-methyl-octanoyl-ACP:malonyl-[acyl-carrier-protein] C-acyltransferase (decarboxylating) | H+ + Malonyl-acyl-carrierprotein- + 7-methyl-octanoyl-ACP → CO2 + ACP + 9-methyl-3-oxo-decanoyl-ACP | cytoplasm | 2.3.1.0 | peg2833 and peg2838 and peg2839 | -
9-methyl-3-hydroxy-decanoyl-ACP hydro-lyase | 9-methyl-3-hydroxy-decanoyl-ACP ⇌ H2O + 9-methyl-trans-dec-2-enoyl-ACP | cytoplasm | 4.2.1.0 | (peg2831) or (peg2841) | -
9-methyl-trans-dec-2-enoyl-ACP:NADP+ oxidoreductase (A-specific) | NADPH + H+ + 9-methyl-trans-dec-2-enoyl-ACP → NADP + 9-methyl-decanoyl-ACP | cytoplasm | 1.3.1.0 | - | -
9-methyl-decanoyl-ACP:malonyl-[acyl-carrier-protein] C-acyltransferase (decarboxylating) | H+ + Malonyl-acyl-carrierprotein- + 9-methyl-decanoyl-ACP → CO2 + ACP + 11-methyl-3-oxo-dodecanoyl-ACP | cytoplasm | 2.3.1.0 | peg2833 and peg2838 and peg2839 | -
11-methyl-3-hydroxy-dodecanoyl-ACP hydro-lyase | 11-methyl-3-hydroxy-dodecanoyl-ACP ⇌ H2O + 11-methyl-trans-dodec-2-enoyl-ACP | cytoplasm | 4.2.1.0 | (peg2831) or (peg2841) | -
11-methyl-trans-dodec-2-enoyl-ACP:NADP+ oxidoreductase (A-specific) | NADPH + H+ + 11-methyl-trans-dodec-2-enoyl-ACP → NADP + 11-methyl-dodecanoyl-ACP | cytoplasm | 1.3.1.0 | - | -
11-methyl-dodecanoyl-ACP:malonyl-[acyl-carrier-protein] C-acyltransferase (decarboxylating) | H+ + Malonyl-acyl-carrierprotein- + 11-methyl-dodecanoyl-ACP → CO2 + ACP + 13-methyl-3-oxo-tetra-decanoyl-ACP | cytoplasm | 2.3.1.0 | peg2833 and peg2838 and peg2839 | -
13-methyl-3-hydroxy-tetra-decanoyl-ACP hydro-lyase | 13-methyl-3-hydroxy-tetra-decanoyl-ACP ⇌ H2O + 13-methyl-trans-tetra-dec-2-enoyl-ACP | cytoplasm | 4.2.1.0 | (peg2831) or (peg2841) | -
13-methyl-trans-tetra-dec-2-enoyl-ACP:NADP+ oxidoreductase (A-specific) | NADPH + H+ + 13-methyl-trans-tetra-dec-2-enoyl-ACP → NADP + 13-methyl-tetra-decanoyl-ACP | cytoplasm | 1.3.1.0 | - | -
13-methyl-tetra-decanoyl-ACP:malonyl-[acyl-carrier-protein] C-acyltransferase (decarboxylating) | H+ + Malonyl-acyl-carrierprotein- + 13-methyl-tetra-decanoyl-ACP → CO2 + ACP + 15-methyl-3-oxo-hexa-decanoyl-ACP | cytoplasm | 2.3.1.0 | peg2833 and peg2838 and peg2839 | -
15-methyl-3-hydroxy-hexa-decanoyl-ACP hydro-lyase | 15-methyl-3-hydroxy-hexa-decanoyl-ACP ⇌ H2O + 15-methyl-trans-hexa-dec-2-enoyl-ACP | cytoplasm | 4.2.1.0 | (peg2831) or (peg2841) | -
15-methyl-trans-hexa-dec-2-enoyl-ACP:NADP+ oxidoreductase (A-specific) | NADPH + H+ + 15-methyl-trans-hexa-dec-2-enoyl-ACP → NADP + 15-methyl-hexa-decanoyl-ACP | cytoplasm | 1.3.1.0 | - | -
2-methylpropionyl-ACP:malonyl-[acyl-carrier-protein] C-acyltransferase (decarboxylating) | H+ + Malonyl-acyl-carrierprotein- + isobutyryl-ACP → CO2 + ACP + 4-methyl-3-oxo-pentanoyl-ACP | cytoplasm | 2.3.1.0 | peg2833 and peg2838 and peg2839 | -
4-methyl-3-hydroxy-pentanoyl-ACP hydro-lyase | 4-methyl-3-hydroxy-pentanoyl-ACP ⇌ H2O + 4-methyl-trans-pent-2-enoyl-ACP | cytoplasm | 4.2.1.0 | (peg2831) or (peg2841) | -
4-methyl-pentanoyl-ACP:malonyl-[acyl-carrier-protein] C-acyltransferase (decarboxylating) | H+ + Malonyl-acyl-carrierprotein- + 4-methyl-pentanoyl-ACP → CO2 + ACP + 6-methyl-3-oxo-heptanoyl-ACP | cytoplasm | 2.3.1.0 | peg2833 and peg2838 and peg2839 | -
6-methyl-3-hydroxy-heptanoyl-ACP hydro-lyase | 6-methyl-3-hydroxy-heptanoyl-ACP ⇌ H2O + 6-methyl-trans-hept-2-enoyl-ACP | cytoplasm | 4.2.1.0 | (peg2831) or (peg2841) | -
6-methyl-heptanoyl-ACP:malonyl-[acyl-carrier-protein] C-acyltransferase (decarboxylating) | H+ + Malonyl-acyl-carrierprotein- + 6-methyl-heptanoyl-ACP → CO2 + ACP + 8-methyl-3-oxo-nonanoyl-ACP | cytoplasm | 2.3.1.0 | peg2833 and peg2838 and peg2839 | -
8-methyl-3-hydroxy-nonanoyl-ACP hydro-lyase | 8-methyl-3-hydroxy-nonanoyl-ACP ⇌ H2O + 8-methyl-trans-non-2-enoyl-ACP | cytoplasm | 4.2.1.0 | (peg2831) or (peg2841) | -
8-methyl-nonanoyl-ACP:malonyl-[acyl-carrier-protein] C-acyltransferase (decarboxylating) | H+ + Malonyl-acyl-carrierprotein- + 8-methyl-nonanoyl-ACP → CO2 + ACP + 10-methyl-3-oxo-undecanoyl-ACP | cytoplasm | 2.3.1.0 | peg2833 and peg2838 and peg2839 | -
10-methyl-3-hydroxy-undecanoyl-ACP hydro-lyase | 10-methyl-3-hydroxy-undecanoyl-ACP ⇌ H2O + 10-methyl-trans-undec-2-enoyl-ACP | cytoplasm | 4.2.1.0 | (peg2831) or (peg2841) | -
10-methyl-undecanoyl-ACP:malonyl-[acyl-carrier-protein] C-acyltransferase (decarboxylating) | H+ + Malonyl-acyl-carrierprotein- + 10-methyl-undecanoyl-ACP → CO2 + ACP + 12-methyl-3-oxo-tridecanoyl-ACP | cytoplasm | 2.3.1.0 | peg2833 and peg2838 and peg2839 | -
12-methyl-3-hydroxy-tridecanoyl-ACP hydro-lyase | 12-methyl-3-hydroxy-tridecanoyl-ACP ⇌ H2O + 12-methyl-trans-tridec-2-enoyl-ACP | cytoplasm | 4.2.1.0 | (peg2831) or (peg2841) | -
12-methyl-tridecanoyl-ACP:malonyl-[acyl-carrier-protein] C-acyltransferase (decarboxylating) | H+ + Malonyl-acyl-carrierprotein- + 12-methyl-tridecanoyl-ACP → CO2 + ACP + 14-methyl-3-oxo-pentadecanoyl-ACP | cytoplasm | 2.3.1.0 | peg2833 and peg2838 and peg2839 | -
14-methyl-3-hydroxy-pentadecanoyl-ACP hydro-lyase | 14-methyl-3-hydroxy-pentadecanoyl-ACP ⇌ H2O + 14-methyl-trans-pentadec-2-enoyl-ACP | cytoplasm | 4.2.1.0 | (peg2831) or (peg2841) | -
3-Oxooctodecanoyl-ACP:malonyl-[acyl-carrier-protein] C-acyltransferase (decarboxylating) | H+ + hexadecanoyl-acp + Malonyl-acyl-carrierprotein- → CO2 + ACP + 3-Oxooctodecanoyl-ACP | cytoplasm | 2.3.1.0 | peg2833 and peg2838 and peg2839 | -
trans-Octodec-2-enoyl-ACP hydro-lyase | 3-Hydroxyoctodecanoyl-ACP ⇌ H2O + trans-Octodec-2-enoyl-ACP | cytoplasm | 4.2.1.0 | (peg2831) or (peg2841) | -
biotin-carboxyl-carrier-protein:carbon-dioxide ligase (ADP-forming) | ATP + H2CO3 + Holo-[carboxylase] ⇌ ADP + Phosphate + H+ + Carboxybiotin-carboxyl-carrier protein | cytoplasm | 6.3.4.14 | peg2830 and peg2832 and peg694 | -

Genes: peg2831, peg2841, peg2833, peg2838, peg2839, peg247, peg2830, peg2832, peg694

Subsystem: Fatty Acid Biosynthesis FASII